Reactions with no subsystem in Chlamydomonas reinhardtii (part 20 of 25)
Subsystem of model_alt (HerbertYao/algal-pcFBA), a genome-scale metabolic model of Chlamydomonas reinhardtii. It holds 8829 reactions and 77 genes.

7024. enzymeForm_FORthi_rev_cplx_x(1249)
   1.7038 cplx_x(1249) -> enzyme_FORthi_rev  (cytosol)

7025. cplxForm_x(1251)
   protein_Cre06.g292350 -> cplx_x(1251)  (cytosol)

7026. enzymeForm_GLU4ABUTthi_cplx_x(1251)
   1.22068 cplx_x(1251) -> enzyme_GLU4ABUTthi  (cytosol)

7027. enzymeForm_GLU4ABUTthi_rev_cplx_x(1251)
   1.22068 cplx_x(1251) -> enzyme_GLU4ABUTthi_rev  (cytosol)

7028. enzymeForm_GLU4ABUTtmi_cplx_x(1251)
   1.22068 cplx_x(1251) -> enzyme_GLU4ABUTtmi  (cytosol)

7029. enzymeForm_GLU4ABUTtmi_rev_cplx_x(1251)
   1.22068 cplx_x(1251) -> enzyme_GLU4ABUTtmi_rev  (cytosol)

7030. enzymeForm_PTRCtmi_cplx_x(1251)
   1.22068 cplx_x(1251) -> enzyme_PTRCtmi  (cytosol)

7031. enzymeForm_PTRCtmi_rev_cplx_x(1251)
   1.22068 cplx_x(1251) -> enzyme_PTRCtmi_rev  (cytosol)

7032. enzymeForm_SPMDtmi_cplx_x(1251)
   1.22068 cplx_x(1251) -> enzyme_SPMDtmi  (cytosol)

7033. enzymeForm_SPMDtmi_rev_cplx_x(1251)
   1.22068 cplx_x(1251) -> enzyme_SPMDtmi_rev  (cytosol)

7034. cplxForm_x(1252)
   protein_Cre12.g503000 -> cplx_x(1252)  (cytosol)

7035. enzymeForm_GLYC3Pth_cplx_x(1252)
   1.21517 cplx_x(1252) -> enzyme_GLYC3Pth  (cytosol)

7036. enzymeForm_GLYC3Pth_rev_cplx_x(1252)
   1.21517 cplx_x(1252) -> enzyme_GLYC3Pth_rev  (cytosol)

7037. cplxForm_x(1254)
   protein_Cre17.g713200 -> cplx_x(1254)  (cytosol)

7038. enzymeForm_MALGLUth_cplx_x(1254)
   1.22929 cplx_x(1254) -> enzyme_MALGLUth  (cytosol)

7039. enzymeForm_MALGLUth_rev_cplx_x(1254)
   1.22929 cplx_x(1254) -> enzyme_MALGLUth_rev  (cytosol)

7040. cplxForm_x(1253)
   protein_Cre06.g260450 -> cplx_x(1253)  (cytosol)

7041. enzymeForm_MALGLUth_cplx_x(1253)
   1.15431 cplx_x(1253) -> enzyme_MALGLUth  (cytosol)

7042. enzymeForm_MALGLUth_rev_cplx_x(1253)
   1.15431 cplx_x(1253) -> enzyme_MALGLUth_rev  (cytosol)

7043. cplxForm_x(786)
   protein_Cre11.g467569 -> cplx_x(786)  (cytosol)

7044. enzymeForm_NA1ATPaseh_cplx_x(786)
   2.24973 cplx_x(786) -> enzyme_NA1ATPaseh  (cytosol)

7045. enzymeForm_NA1ATPaseh_rev_cplx_x(786)
   2.24973 cplx_x(786) -> enzyme_NA1ATPaseh_rev  (cytosol)

7046. cplxForm_x(1255)
   protein_Cre03.g162000 -> cplx_x(1255)  (cytosol)

7047. enzymeForm_PEPPIth_cplx_x(1255)
   1.59438 cplx_x(1255) -> enzyme_PEPPIth  (cytosol)

7048. enzymeForm_PEPPIth_rev_cplx_x(1255)
   1.59438 cplx_x(1255) -> enzyme_PEPPIth_rev  (cytosol)

7049. cplxForm_x(1256)
   protein_Cre06.g263850 -> cplx_x(1256)  (cytosol)

7050. enzymeForm_PEPPIth_cplx_x(1256)
   1.44121 cplx_x(1256) -> enzyme_PEPPIth  (cytosol)

7051. enzymeForm_PEPPIth_rev_cplx_x(1256)
   1.44121 cplx_x(1256) -> enzyme_PEPPIth_rev  (cytosol)

7052. cplxForm_x(1257)
   protein_Cre08.g379350 -> cplx_x(1257)  (cytosol)

7053. enzymeForm_PEPPIth_cplx_x(1257)
   1.47273 cplx_x(1257) -> enzyme_PEPPIth  (cytosol)

7054. enzymeForm_PEPPIth_rev_cplx_x(1257)
   1.47273 cplx_x(1257) -> enzyme_PEPPIth_rev  (cytosol)

7055. cplxForm_x(1258)
   protein_Cre08.g382350 -> cplx_x(1258)  (cytosol)

7056. enzymeForm_PEPPIth_cplx_x(1258)
   1.37811 cplx_x(1258) -> enzyme_PEPPIth  (cytosol)

7057. enzymeForm_PEPPIth_rev_cplx_x(1258)
   1.37811 cplx_x(1258) -> enzyme_PEPPIth_rev  (cytosol)

7058. cplxForm_x(1262)
   protein_Cre12.g489400 -> cplx_x(1262)  (cytosol)

7059. enzymeForm_PINA1th_cplx_x(1262)
   0.868022 cplx_x(1262) -> enzyme_PINA1th  (cytosol)

7060. enzymeForm_PINA1th_rev_cplx_x(1262)
   0.868022 cplx_x(1262) -> enzyme_PINA1th_rev  (cytosol)

7061. enzymeForm_PINA1tm_cplx_x(1262)
   0.868022 cplx_x(1262) -> enzyme_PINA1tm  (cytosol)

7062. enzymeForm_PINA1tm_rev_cplx_x(1262)
   0.868022 cplx_x(1262) -> enzyme_PINA1tm_rev  (cytosol)

7063. cplxForm_x(1263)
   protein_Cre12.g491600 -> cplx_x(1263)  (cytosol)

7064. enzymeForm_PINA1th_cplx_x(1263)
   0.514284 cplx_x(1263) -> enzyme_PINA1th  (cytosol)

7065. enzymeForm_PINA1th_rev_cplx_x(1263)
   0.514284 cplx_x(1263) -> enzyme_PINA1th_rev  (cytosol)

7066. enzymeForm_PINA1tm_cplx_x(1263)
   0.514284 cplx_x(1263) -> enzyme_PINA1tm  (cytosol)

7067. enzymeForm_PINA1tm_rev_cplx_x(1263)
   0.514284 cplx_x(1263) -> enzyme_PINA1tm_rev  (cytosol)

7068. cplxForm_x(1259)
   protein_Cre02.g144650 -> cplx_x(1259)  (cytosol)

7069. enzymeForm_PINA1th_cplx_x(1259)
   1.04433 cplx_x(1259) -> enzyme_PINA1th  (cytosol)

7070. enzymeForm_PINA1th_rev_cplx_x(1259)
   1.04433 cplx_x(1259) -> enzyme_PINA1th_rev  (cytosol)

7071. enzymeForm_PINA1tm_cplx_x(1259)
   1.04433 cplx_x(1259) -> enzyme_PINA1tm  (cytosol)

7072. enzymeForm_PINA1tm_rev_cplx_x(1259)
   1.04433 cplx_x(1259) -> enzyme_PINA1tm_rev  (cytosol)

7073. cplxForm_x(1261)
   protein_Cre02.g144750 -> cplx_x(1261)  (cytosol)

7074. enzymeForm_PINA1th_cplx_x(1261)
   1.01741 cplx_x(1261) -> enzyme_PINA1th  (cytosol)

7075. enzymeForm_PINA1th_rev_cplx_x(1261)
   1.01741 cplx_x(1261) -> enzyme_PINA1th_rev  (cytosol)

7076. enzymeForm_PINA1tm_cplx_x(1261)
   1.01741 cplx_x(1261) -> enzyme_PINA1tm  (cytosol)

7077. enzymeForm_PINA1tm_rev_cplx_x(1261)
   1.01741 cplx_x(1261) -> enzyme_PINA1tm_rev  (cytosol)

7078. cplxForm_x(1260)
   protein_Cre02.g144700 -> cplx_x(1260)  (cytosol)

7079. enzymeForm_PINA1th_cplx_x(1260)
   1.041 cplx_x(1260) -> enzyme_PINA1th  (cytosol)

7080. enzymeForm_PINA1th_rev_cplx_x(1260)
   1.041 cplx_x(1260) -> enzyme_PINA1th_rev  (cytosol)

7081. enzymeForm_PINA1tm_cplx_x(1260)
   1.041 cplx_x(1260) -> enzyme_PINA1tm  (cytosol)

7082. enzymeForm_PINA1tm_rev_cplx_x(1260)
   1.041 cplx_x(1260) -> enzyme_PINA1tm_rev  (cytosol)

7083. cplxForm_x(1238)x(1264)
   protein_Cre06.g257000 + protein_Cre06.g273750 -> cplx_x(1238)x(1264)  (cytosol)

7084. enzymeForm_TSULth_cplx_x(1238)x(1264)
   0.781939 cplx_x(1238)x(1264) -> enzyme_TSULth  (cytosol)

7085. enzymeForm_TSULth_rev_cplx_x(1238)x(1264)
   0.781939 cplx_x(1238)x(1264) -> enzyme_TSULth_rev  (cytosol)

7086. enzymeForm_TSULtm_cplx_x(1238)x(1264)
   0.781939 cplx_x(1238)x(1264) -> enzyme_TSULtm  (cytosol)

7087. enzymeForm_TSULtm_rev_cplx_x(1238)x(1264)
   0.781939 cplx_x(1238)x(1264) -> enzyme_TSULtm_rev  (cytosol)

7088. cplxForm_x(1266)
   protein_Cre10.g433200 -> cplx_x(1266)  (cytosol)

7089. enzymeForm_5FLURAt_cplx_x(1266)
   1.02274 cplx_x(1266) -> enzyme_5FLURAt  (cytosol)

7090. enzymeForm_5FLURAt_rev_cplx_x(1266)
   1.02274 cplx_x(1266) -> enzyme_5FLURAt_rev  (cytosol)

7091. enzymeForm_6MPURt_cplx_x(1266)
   1.02274 cplx_x(1266) -> enzyme_6MPURt  (cytosol)

7092. enzymeForm_6MPURt_rev_cplx_x(1266)
   1.02274 cplx_x(1266) -> enzyme_6MPURt_rev  (cytosol)

7093. enzymeForm_TEGAt_cplx_x(1266)
   1.02274 cplx_x(1266) -> enzyme_TEGAt  (cytosol)

7094. enzymeForm_TEGAt_rev_cplx_x(1266)
   1.02274 cplx_x(1266) -> enzyme_TEGAt_rev  (cytosol)

7095. enzymeForm_TGUAt_cplx_x(1266)
   1.02274 cplx_x(1266) -> enzyme_TGUAt  (cytosol)

7096. enzymeForm_TGUAt_rev_cplx_x(1266)
   1.02274 cplx_x(1266) -> enzyme_TGUAt_rev  (cytosol)

7097. enzymeForm_URATEt_cplx_x(1266)
   1.02274 cplx_x(1266) -> enzyme_URATEt  (cytosol)

7098. enzymeForm_URATEt_rev_cplx_x(1266)
   1.02274 cplx_x(1266) -> enzyme_URATEt_rev  (cytosol)

7099. enzymeForm_URATEtm_cplx_x(1266)
   1.02274 cplx_x(1266) -> enzyme_URATEtm  (cytosol)

7100. enzymeForm_URATEtm_rev_cplx_x(1266)
   1.02274 cplx_x(1266) -> enzyme_URATEtm_rev  (cytosol)

7101. cplxForm_x(1267)
   protein_Cre10.g442600 -> cplx_x(1267)  (cytosol)

7102. enzymeForm_5FLURAt_cplx_x(1267)
   1.04128 cplx_x(1267) -> enzyme_5FLURAt  (cytosol)

7103. enzymeForm_5FLURAt_rev_cplx_x(1267)
   1.04128 cplx_x(1267) -> enzyme_5FLURAt_rev  (cytosol)

7104. enzymeForm_6MPURt_cplx_x(1267)
   1.04128 cplx_x(1267) -> enzyme_6MPURt  (cytosol)

7105. enzymeForm_6MPURt_rev_cplx_x(1267)
   1.04128 cplx_x(1267) -> enzyme_6MPURt_rev  (cytosol)

7106. enzymeForm_TEGAt_cplx_x(1267)
   1.04128 cplx_x(1267) -> enzyme_TEGAt  (cytosol)

7107. enzymeForm_TEGAt_rev_cplx_x(1267)
   1.04128 cplx_x(1267) -> enzyme_TEGAt_rev  (cytosol)

7108. enzymeForm_TGUAt_cplx_x(1267)
   1.04128 cplx_x(1267) -> enzyme_TGUAt  (cytosol)

7109. enzymeForm_TGUAt_rev_cplx_x(1267)
   1.04128 cplx_x(1267) -> enzyme_TGUAt_rev  (cytosol)

7110. enzymeForm_URATEt_cplx_x(1267)
   1.04128 cplx_x(1267) -> enzyme_URATEt  (cytosol)

7111. enzymeForm_URATEt_rev_cplx_x(1267)
   1.04128 cplx_x(1267) -> enzyme_URATEt_rev  (cytosol)

7112. enzymeForm_URATEtm_cplx_x(1267)
   1.04128 cplx_x(1267) -> enzyme_URATEtm  (cytosol)

7113. enzymeForm_URATEtm_rev_cplx_x(1267)
   1.04128 cplx_x(1267) -> enzyme_URATEtm_rev  (cytosol)

7114. cplxForm_x(1268)
   protein_Cre10.g442800 -> cplx_x(1268)  (cytosol)

7115. enzymeForm_5FLURAt_cplx_x(1268)
   1.00183 cplx_x(1268) -> enzyme_5FLURAt  (cytosol)

7116. enzymeForm_5FLURAt_rev_cplx_x(1268)
   1.00183 cplx_x(1268) -> enzyme_5FLURAt_rev  (cytosol)

7117. enzymeForm_6MPURt_cplx_x(1268)
   1.00183 cplx_x(1268) -> enzyme_6MPURt  (cytosol)

7118. enzymeForm_6MPURt_rev_cplx_x(1268)
   1.00183 cplx_x(1268) -> enzyme_6MPURt_rev  (cytosol)

7119. enzymeForm_TEGAt_cplx_x(1268)
   1.00183 cplx_x(1268) -> enzyme_TEGAt  (cytosol)

7120. enzymeForm_TEGAt_rev_cplx_x(1268)
   1.00183 cplx_x(1268) -> enzyme_TEGAt_rev  (cytosol)

7121. enzymeForm_TGUAt_cplx_x(1268)
   1.00183 cplx_x(1268) -> enzyme_TGUAt  (cytosol)

7122. enzymeForm_TGUAt_rev_cplx_x(1268)
   1.00183 cplx_x(1268) -> enzyme_TGUAt_rev  (cytosol)

7123. enzymeForm_URATEt_cplx_x(1268)
   1.00183 cplx_x(1268) -> enzyme_URATEt  (cytosol)

7124. enzymeForm_URATEt_rev_cplx_x(1268)
   1.00183 cplx_x(1268) -> enzyme_URATEt_rev  (cytosol)

7125. enzymeForm_URATEtm_cplx_x(1268)
   1.00183 cplx_x(1268) -> enzyme_URATEtm  (cytosol)

7126. enzymeForm_URATEtm_rev_cplx_x(1268)
   1.00183 cplx_x(1268) -> enzyme_URATEtm_rev  (cytosol)

7127. cplxForm_x(1265)
   protein_Cre06.g305900 -> cplx_x(1265)  (cytosol)

7128. enzymeForm_5FLURAt_cplx_x(1265)
   1.45743 cplx_x(1265) -> enzyme_5FLURAt  (cytosol)

7129. enzymeForm_5FLURAt_rev_cplx_x(1265)
   1.45743 cplx_x(1265) -> enzyme_5FLURAt_rev  (cytosol)

7130. enzymeForm_6MPURt_cplx_x(1265)
   1.45743 cplx_x(1265) -> enzyme_6MPURt  (cytosol)

7131. enzymeForm_6MPURt_rev_cplx_x(1265)
   1.45743 cplx_x(1265) -> enzyme_6MPURt_rev  (cytosol)

7132. enzymeForm_TEGAt_cplx_x(1265)
   1.45743 cplx_x(1265) -> enzyme_TEGAt  (cytosol)

7133. enzymeForm_TEGAt_rev_cplx_x(1265)
   1.45743 cplx_x(1265) -> enzyme_TEGAt_rev  (cytosol)

7134. enzymeForm_TGUAt_cplx_x(1265)
   1.45743 cplx_x(1265) -> enzyme_TGUAt  (cytosol)

7135. enzymeForm_TGUAt_rev_cplx_x(1265)
   1.45743 cplx_x(1265) -> enzyme_TGUAt_rev  (cytosol)

7136. cplxForm_x(1269)
   protein_Cre11.g467754 -> cplx_x(1269)  (cytosol)

7137. enzymeForm_5FLURAt_cplx_x(1269)
   1.81671 cplx_x(1269) -> enzyme_5FLURAt  (cytosol)

7138. enzymeForm_5FLURAt_rev_cplx_x(1269)
   1.81671 cplx_x(1269) -> enzyme_5FLURAt_rev  (cytosol)

7139. enzymeForm_6MPURt_cplx_x(1269)
   1.81671 cplx_x(1269) -> enzyme_6MPURt  (cytosol)

7140. enzymeForm_6MPURt_rev_cplx_x(1269)
   1.81671 cplx_x(1269) -> enzyme_6MPURt_rev  (cytosol)

7141. enzymeForm_TEGAt_cplx_x(1269)
   1.81671 cplx_x(1269) -> enzyme_TEGAt  (cytosol)

7142. enzymeForm_TEGAt_rev_cplx_x(1269)
   1.81671 cplx_x(1269) -> enzyme_TEGAt_rev  (cytosol)

7143. enzymeForm_TGUAt_cplx_x(1269)
   1.81671 cplx_x(1269) -> enzyme_TGUAt  (cytosol)

7144. enzymeForm_TGUAt_rev_cplx_x(1269)
   1.81671 cplx_x(1269) -> enzyme_TGUAt_rev  (cytosol)

7145. cplxForm_x(1270)
   protein_Cre18.g748997 -> cplx_x(1270)  (cytosol)

7146. enzymeForm_5FLURAt_cplx_x(1270)
   1.74486 cplx_x(1270) -> enzyme_5FLURAt  (cytosol)

7147. enzymeForm_5FLURAt_rev_cplx_x(1270)
   1.74486 cplx_x(1270) -> enzyme_5FLURAt_rev  (cytosol)

7148. enzymeForm_6MPURt_cplx_x(1270)
   1.74486 cplx_x(1270) -> enzyme_6MPURt  (cytosol)

7149. enzymeForm_6MPURt_rev_cplx_x(1270)
   1.74486 cplx_x(1270) -> enzyme_6MPURt_rev  (cytosol)

7150. enzymeForm_TEGAt_cplx_x(1270)
   1.74486 cplx_x(1270) -> enzyme_TEGAt  (cytosol)

7151. enzymeForm_TEGAt_rev_cplx_x(1270)
   1.74486 cplx_x(1270) -> enzyme_TEGAt_rev  (cytosol)

7152. enzymeForm_TGUAt_cplx_x(1270)
   1.74486 cplx_x(1270) -> enzyme_TGUAt  (cytosol)

7153. enzymeForm_TGUAt_rev_cplx_x(1270)
   1.74486 cplx_x(1270) -> enzyme_TGUAt_rev  (cytosol)

7154. cplxForm_x(1271)
   protein_Cre01.g007737 -> cplx_x(1271)  (cytosol)

7155. enzymeForm_5FTHFt_cplx_x(1271)
   1.11439 cplx_x(1271) -> enzyme_5FTHFt  (cytosol)

7156. enzymeForm_5FTHFt_rev_cplx_x(1271)
   1.11439 cplx_x(1271) -> enzyme_5FTHFt_rev  (cytosol)

7157. enzymeForm_METHFtx_cplx_x(1271)
   1.11439 cplx_x(1271) -> enzyme_METHFtx  (cytosol)

7158. enzymeForm_METHFtx_rev_cplx_x(1271)
   1.11439 cplx_x(1271) -> enzyme_METHFtx_rev  (cytosol)

7159. enzymeForm_5FTHFtm_cplx_x(1271)
   1.11439 cplx_x(1271) -> enzyme_5FTHFtm  (cytosol)

7160. enzymeForm_5FTHFtm_rev_cplx_x(1271)
   1.11439 cplx_x(1271) -> enzyme_5FTHFtm_rev  (cytosol)

7161. enzymeForm_METHFtm_cplx_x(1271)
   1.11439 cplx_x(1271) -> enzyme_METHFtm  (cytosol)

7162. enzymeForm_METHFtm_rev_cplx_x(1271)
   1.11439 cplx_x(1271) -> enzyme_METHFtm_rev  (cytosol)

7163. enzymeForm_MLTHFtm_cplx_x(1271)
   1.11439 cplx_x(1271) -> enzyme_MLTHFtm  (cytosol)

7164. enzymeForm_MLTHFtm_rev_cplx_x(1271)
   1.11439 cplx_x(1271) -> enzyme_MLTHFtm_rev  (cytosol)

7165. enzymeForm_THFtm_cplx_x(1271)
   1.11439 cplx_x(1271) -> enzyme_THFtm  (cytosol)

7166. enzymeForm_THFtm_rev_cplx_x(1271)
   1.11439 cplx_x(1271) -> enzyme_THFtm_rev  (cytosol)

7167. cplxForm_x(1273)
   protein_Cre16.g686750 -> cplx_x(1273)  (cytosol)

7168. enzymeForm_PIt_cplx_x(1273)
   1.08565 cplx_x(1273) -> enzyme_PIt  (cytosol)

7169. enzymeForm_PIt_rev_cplx_x(1273)
   1.08565 cplx_x(1273) -> enzyme_PIt_rev  (cytosol)

7170. enzymeForm_PItf_cplx_x(1273)
   1.08565 cplx_x(1273) -> enzyme_PItf  (cytosol)

7171. enzymeForm_PItf_rev_cplx_x(1273)
   1.08565 cplx_x(1273) -> enzyme_PItf_rev  (cytosol)

7172. enzymeForm_PItx_cplx_x(1273)
   1.08565 cplx_x(1273) -> enzyme_PItx  (cytosol)

7173. enzymeForm_PItx_rev_cplx_x(1273)
   1.08565 cplx_x(1273) -> enzyme_PItx_rev  (cytosol)

7174. enzymeForm_PItm_cplx_x(1273)
   1.08565 cplx_x(1273) -> enzyme_PItm  (cytosol)

7175. enzymeForm_PItm_rev_cplx_x(1273)
   1.08565 cplx_x(1273) -> enzyme_PItm_rev  (cytosol)

7176. cplxForm_x(1275)
   protein_Cre16.g686850 -> cplx_x(1275)  (cytosol)

7177. enzymeForm_PIt_cplx_x(1275)
   1.10476 cplx_x(1275) -> enzyme_PIt  (cytosol)

7178. enzymeForm_PIt_rev_cplx_x(1275)
   1.10476 cplx_x(1275) -> enzyme_PIt_rev  (cytosol)

7179. enzymeForm_PItf_cplx_x(1275)
   1.10476 cplx_x(1275) -> enzyme_PItf  (cytosol)

7180. enzymeForm_PItf_rev_cplx_x(1275)
   1.10476 cplx_x(1275) -> enzyme_PItf_rev  (cytosol)

7181. enzymeForm_PItx_cplx_x(1275)
   1.10476 cplx_x(1275) -> enzyme_PItx  (cytosol)

7182. enzymeForm_PItx_rev_cplx_x(1275)
   1.10476 cplx_x(1275) -> enzyme_PItx_rev  (cytosol)

7183. enzymeForm_PItm_cplx_x(1275)
   1.10476 cplx_x(1275) -> enzyme_PItm  (cytosol)

7184. enzymeForm_PItm_rev_cplx_x(1275)
   1.10476 cplx_x(1275) -> enzyme_PItm_rev  (cytosol)

7185. cplxForm_x(1272)
   protein_Cre02.g075050 -> cplx_x(1272)  (cytosol)

7186. enzymeForm_PIt_cplx_x(1272)
   1.09631 cplx_x(1272) -> enzyme_PIt  (cytosol)

7187. enzymeForm_PIt_rev_cplx_x(1272)
   1.09631 cplx_x(1272) -> enzyme_PIt_rev  (cytosol)

7188. enzymeForm_PItf_cplx_x(1272)
   1.09631 cplx_x(1272) -> enzyme_PItf  (cytosol)

7189. enzymeForm_PItf_rev_cplx_x(1272)
   1.09631 cplx_x(1272) -> enzyme_PItf_rev  (cytosol)

7190. enzymeForm_PItx_cplx_x(1272)
   1.09631 cplx_x(1272) -> enzyme_PItx  (cytosol)

7191. enzymeForm_PItx_rev_cplx_x(1272)
   1.09631 cplx_x(1272) -> enzyme_PItx_rev  (cytosol)

7192. enzymeForm_PItm_cplx_x(1272)
   1.09631 cplx_x(1272) -> enzyme_PItm  (cytosol)

7193. enzymeForm_PItm_rev_cplx_x(1272)
   1.09631 cplx_x(1272) -> enzyme_PItm_rev  (cytosol)

7194. cplxForm_x(1274)
   protein_Cre16.g686800 -> cplx_x(1274)  (cytosol)

7195. enzymeForm_PIt_cplx_x(1274)
   1.08256 cplx_x(1274) -> enzyme_PIt  (cytosol)

7196. enzymeForm_PIt_rev_cplx_x(1274)
   1.08256 cplx_x(1274) -> enzyme_PIt_rev  (cytosol)

7197. cplxForm_x(1276)x(1278)
   protein_Cre03.g160400 + protein_Cre10.g445050 -> cplx_x(1276)x(1278)  (cytosol)

7198. enzymeForm_SO4NA1t_cplx_x(1276)x(1278)
   0.527506 cplx_x(1276)x(1278) -> enzyme_SO4NA1t  (cytosol)

7199. enzymeForm_SO4NA1t_rev_cplx_x(1276)x(1278)
   0.527506 cplx_x(1276)x(1278) -> enzyme_SO4NA1t_rev  (cytosol)

7200. cplxForm_x(1276)x(1277)
   protein_Cre03.g160400 + protein_Cre10.g445000 -> cplx_x(1276)x(1277)  (cytosol)

7201. enzymeForm_SO4NA1t_cplx_x(1276)x(1277)
   0.525508 cplx_x(1276)x(1277) -> enzyme_SO4NA1t  (cytosol)

7202. enzymeForm_SO4NA1t_rev_cplx_x(1276)x(1277)
   0.525508 cplx_x(1276)x(1277) -> enzyme_SO4NA1t_rev  (cytosol)

7203. cplxForm_x(1276)x(1279)
   protein_Cre03.g160400 + protein_Cre12.g502600 -> cplx_x(1276)x(1279)  (cytosol)

7204. enzymeForm_SO4NA1t_cplx_x(1276)x(1279)
   0.526425 cplx_x(1276)x(1279) -> enzyme_SO4NA1t  (cytosol)

7205. enzymeForm_SO4NA1t_rev_cplx_x(1276)x(1279)
   0.526425 cplx_x(1276)x(1279) -> enzyme_SO4NA1t_rev  (cytosol)

7206. cplxForm_x(1280)
   protein_Cre17.g723350 -> cplx_x(1280)  (cytosol)

7207. enzymeForm_SO4t_cplx_x(1280)
   0.88511 cplx_x(1280) -> enzyme_SO4t  (cytosol)

7208. enzymeForm_SO4t_rev_cplx_x(1280)
   0.88511 cplx_x(1280) -> enzyme_SO4t_rev  (cytosol)

7209. cplxForm_x(1281)
   protein_Cre10.g433250 -> cplx_x(1281)  (cytosol)

7210. enzymeForm_URATEt_cplx_x(1281)
   1.02274 cplx_x(1281) -> enzyme_URATEt  (cytosol)

7211. enzymeForm_URATEt_rev_cplx_x(1281)
   1.02274 cplx_x(1281) -> enzyme_URATEt_rev  (cytosol)

7212. enzymeForm_URATEtm_cplx_x(1281)
   1.02274 cplx_x(1281) -> enzyme_URATEtm  (cytosol)

7213. enzymeForm_URATEtm_rev_cplx_x(1281)
   1.02274 cplx_x(1281) -> enzyme_URATEtm_rev  (cytosol)

7214. cplxForm_x(1284)
   protein_Cre17.g703800 -> cplx_x(1284)  (cytosol)

7215. enzymeForm_UREAt_cplx_x(1284)
   0.987552 cplx_x(1284) -> enzyme_UREAt  (cytosol)

7216. enzymeForm_UREAt_rev_cplx_x(1284)
   0.987552 cplx_x(1284) -> enzyme_UREAt_rev  (cytosol)

7217. enzymeForm_UREAtm_cplx_x(1284)
   0.987552 cplx_x(1284) -> enzyme_UREAtm  (cytosol)

7218. enzymeForm_UREAtm_rev_cplx_x(1284)
   0.987552 cplx_x(1284) -> enzyme_UREAtm_rev  (cytosol)

7219. cplxForm_x(1282)
   protein_Cre08.g360200 -> cplx_x(1282)  (cytosol)

7220. enzymeForm_UREAt_cplx_x(1282)
   0.984695 cplx_x(1282) -> enzyme_UREAt  (cytosol)

7221. enzymeForm_UREAt_rev_cplx_x(1282)
   0.984695 cplx_x(1282) -> enzyme_UREAt_rev  (cytosol)

7222. enzymeForm_UREAtm_cplx_x(1282)
   0.984695 cplx_x(1282) -> enzyme_UREAtm  (cytosol)

7223. enzymeForm_UREAtm_rev_cplx_x(1282)
   0.984695 cplx_x(1282) -> enzyme_UREAtm_rev  (cytosol)

7224. cplxForm_x(1283)
   protein_Cre08.g360250 -> cplx_x(1283)  (cytosol)

7225. enzymeForm_UREAt_cplx_x(1283)
   0.942763 cplx_x(1283) -> enzyme_UREAt  (cytosol)

7226. enzymeForm_UREAt_rev_cplx_x(1283)
   0.942763 cplx_x(1283) -> enzyme_UREAt_rev  (cytosol)

7227. enzymeForm_UREAtm_cplx_x(1283)
   0.942763 cplx_x(1283) -> enzyme_UREAtm  (cytosol)

7228. enzymeForm_UREAtm_rev_cplx_x(1283)
   0.942763 cplx_x(1283) -> enzyme_UREAtm_rev  (cytosol)

7229. cplxForm_x(1285)
   protein_Cre17.g716800 -> cplx_x(1285)  (cytosol)

7230. enzymeForm_ASCBNA1t_cplx_x(1285)
   0.675534 cplx_x(1285) -> enzyme_ASCBNA1t  (cytosol)

7231. enzymeForm_ASCBNA1t_rev_cplx_x(1285)
   0.675534 cplx_x(1285) -> enzyme_ASCBNA1t_rev  (cytosol)

7232. enzymeForm_XANNA1t_cplx_x(1285)
   0.675534 cplx_x(1285) -> enzyme_XANNA1t  (cytosol)

7233. enzymeForm_XANNA1t_rev_cplx_x(1285)
   0.675534 cplx_x(1285) -> enzyme_XANNA1t_rev  (cytosol)

7234. cplxForm_x(1276)
   protein_Cre03.g160400 -> cplx_x(1276)  (cytosol)

7235. enzymeForm_URANA1t_cplx_x(1276)
   0.991186 cplx_x(1276) -> enzyme_URANA1t  (cytosol)

7236. enzymeForm_URANA1t_rev_cplx_x(1276)
   0.991186 cplx_x(1276) -> enzyme_URANA1t_rev  (cytosol)

7237. cplxForm_x(1287)
   protein_Cre16.g681238 -> cplx_x(1287)  (cytosol)

7238. enzymeForm_FE2GTPabc_cplx_x(1287)
   1.02694 cplx_x(1287) -> enzyme_FE2GTPabc  (cytosol)

7239. enzymeForm_FE2GTPabc_rev_cplx_x(1287)
   1.02694 cplx_x(1287) -> enzyme_FE2GTPabc_rev  (cytosol)

7240. cplxForm_x(1286)
   protein_Cre03.g172250 -> cplx_x(1286)  (cytosol)

7241. enzymeForm_FE2GTPabc_cplx_x(1286)
   0.723894 cplx_x(1286) -> enzyme_FE2GTPabc  (cytosol)

7242. enzymeForm_FE2GTPabc_rev_cplx_x(1286)
   0.723894 cplx_x(1286) -> enzyme_FE2GTPabc_rev  (cytosol)

7243. cplxForm_x(1288)
   protein_Cre03.g192050 -> cplx_x(1288)  (cytosol)

7244. enzymeForm_FE3t_cplx_x(1288)
   1.17255 cplx_x(1288) -> enzyme_FE3t  (cytosol)

7245. enzymeForm_FE3t_rev_cplx_x(1288)
   1.17255 cplx_x(1288) -> enzyme_FE3t_rev  (cytosol)

7246. cplxForm_x(57)
   protein_Cre01.g031500 -> cplx_x(57)  (cytosol)

7247. enzymeForm_FE3t_cplx_x(57)
   0.942976 cplx_x(57) -> enzyme_FE3t  (cytosol)

7248. enzymeForm_FE3t_rev_cplx_x(57)
   0.942976 cplx_x(57) -> enzyme_FE3t_rev  (cytosol)

7249. cplxForm_x(1289)
   protein_Cre02.g098350 -> cplx_x(1289)  (cytosol)

7250. enzymeForm_FEROt_cplx_x(1289)
   0.886364 cplx_x(1289) -> enzyme_FEROt  (cytosol)

7251. enzymeForm_FEROt_rev_cplx_x(1289)
   0.886364 cplx_x(1289) -> enzyme_FEROt_rev  (cytosol)

7252. cplxForm_x(1290)
   protein_Cre01.g012050 -> cplx_x(1290)  (cytosol)

7253. enzymeForm_FORti_cplx_x(1290)
   1.4544 cplx_x(1290) -> enzyme_FORti  (cytosol)

7254. enzymeForm_FORti_rev_cplx_x(1290)
   1.4544 cplx_x(1290) -> enzyme_FORti_rev  (cytosol)

7255. enzymeForm_FORtxi_cplx_x(1290)
   1.4544 cplx_x(1290) -> enzyme_FORtxi  (cytosol)

7256. enzymeForm_FORtxi_rev_cplx_x(1290)
   1.4544 cplx_x(1290) -> enzyme_FORtxi_rev  (cytosol)

7257. enzymeForm_FORtmi_cplx_x(1290)
   1.4544 cplx_x(1290) -> enzyme_FORtmi  (cytosol)

7258. enzymeForm_FORtmi_rev_cplx_x(1290)
   1.4544 cplx_x(1290) -> enzyme_FORtmi_rev  (cytosol)

7259. cplxForm_x(1291)
   protein_Cre04.g217915 -> cplx_x(1291)  (cytosol)

7260. enzymeForm_FORti_cplx_x(1291)
   1.14873 cplx_x(1291) -> enzyme_FORti  (cytosol)

7261. enzymeForm_FORti_rev_cplx_x(1291)
   1.14873 cplx_x(1291) -> enzyme_FORti_rev  (cytosol)

7262. enzymeForm_FORtxi_cplx_x(1291)
   1.14873 cplx_x(1291) -> enzyme_FORtxi  (cytosol)

7263. enzymeForm_FORtxi_rev_cplx_x(1291)
   1.14873 cplx_x(1291) -> enzyme_FORtxi_rev  (cytosol)

7264. enzymeForm_FORtmi_cplx_x(1291)
   1.14873 cplx_x(1291) -> enzyme_FORtmi  (cytosol)

7265. enzymeForm_FORtmi_rev_cplx_x(1291)
   1.14873 cplx_x(1291) -> enzyme_FORtmi_rev  (cytosol)

7266. cplxForm_x(1292)
   protein_Cre07.g335600 -> cplx_x(1292)  (cytosol)

7267. enzymeForm_FORti_cplx_x(1292)
   1.42636 cplx_x(1292) -> enzyme_FORti  (cytosol)

7268. enzymeForm_FORti_rev_cplx_x(1292)
   1.42636 cplx_x(1292) -> enzyme_FORti_rev  (cytosol)

7269. enzymeForm_FORtxi_cplx_x(1292)
   1.42636 cplx_x(1292) -> enzyme_FORtxi  (cytosol)

7270. enzymeForm_FORtxi_rev_cplx_x(1292)
   1.42636 cplx_x(1292) -> enzyme_FORtxi_rev  (cytosol)

7271. enzymeForm_FORtmi_cplx_x(1292)
   1.42636 cplx_x(1292) -> enzyme_FORtmi  (cytosol)

7272. enzymeForm_FORtmi_rev_cplx_x(1292)
   1.42636 cplx_x(1292) -> enzyme_FORtmi_rev  (cytosol)

7273. cplxForm_x(1295)
   protein_Cre10.g459200 -> cplx_x(1295)  (cytosol)

7274. enzymeForm_HATPase_cplx_x(1295)
   0.684389 cplx_x(1295) -> enzyme_HATPase  (cytosol)

7275. enzymeForm_HATPase_rev_cplx_x(1295)
   0.684389 cplx_x(1295) -> enzyme_HATPase_rev  (cytosol)

7276. cplxForm_x(1293)
   protein_Cre03.g164600 -> cplx_x(1293)  (cytosol)

7277. enzymeForm_HATPase_cplx_x(1293)
   0.681751 cplx_x(1293) -> enzyme_HATPase  (cytosol)

7278. enzymeForm_HATPase_rev_cplx_x(1293)
   0.681751 cplx_x(1293) -> enzyme_HATPase_rev  (cytosol)

7279. cplxForm_x(1294)
   protein_Cre03.g165050 -> cplx_x(1294)  (cytosol)

7280. enzymeForm_HATPase_cplx_x(1294)
   0.654115 cplx_x(1294) -> enzyme_HATPase  (cytosol)

7281. enzymeForm_HATPase_rev_cplx_x(1294)
   0.654115 cplx_x(1294) -> enzyme_HATPase_rev  (cytosol)

7282. cplxForm_x(1296)
   protein_Cre12.g536000 -> cplx_x(1296)  (cytosol)

7283. enzymeForm_PAIL18111Z160t_cplx_x(1296)
   0.553628 cplx_x(1296) -> enzyme_PAIL18111Z160t  (cytosol)

7284. enzymeForm_PAIL18111Z160t_rev_cplx_x(1296)
   0.553628 cplx_x(1296) -> enzyme_PAIL18111Z160t_rev  (cytosol)

7285. enzymeForm_PAIL1819Z160t_cplx_x(1296)
   0.553628 cplx_x(1296) -> enzyme_PAIL1819Z160t  (cytosol)

7286. enzymeForm_PAIL1819Z160t_rev_cplx_x(1296)
   0.553628 cplx_x(1296) -> enzyme_PAIL1819Z160t_rev  (cytosol)

7287. enzymeForm_PE1801819Zt_cplx_x(1296)
   0.553628 cplx_x(1296) -> enzyme_PE1801819Zt  (cytosol)

7288. enzymeForm_PE1801819Zt_rev_cplx_x(1296)
   0.553628 cplx_x(1296) -> enzyme_PE1801819Zt_rev  (cytosol)

7289. enzymeForm_PE1801829Z12Zt_cplx_x(1296)
   0.553628 cplx_x(1296) -> enzyme_PE1801829Z12Zt  (cytosol)

7290. enzymeForm_PE1801829Z12Zt_rev_cplx_x(1296)
   0.553628 cplx_x(1296) -> enzyme_PE1801829Z12Zt_rev  (cytosol)

7291. enzymeForm_PE1801835Z9Z12Zt_cplx_x(1296)
   0.553628 cplx_x(1296) -> enzyme_PE1801835Z9Z12Zt  (cytosol)

7292. enzymeForm_PE1801835Z9Z12Zt_rev_cplx_x(1296)
   0.553628 cplx_x(1296) -> enzyme_PE1801835Z9Z12Zt_rev  (cytosol)

7293. enzymeForm_PE1801845Z9Z12Z15Zt_cplx_x(1296)
   0.553628 cplx_x(1296) -> enzyme_PE1801845Z9Z12Z15Zt  (cytosol)

7294. enzymeForm_PE1801845Z9Z12Z15Zt_rev_cplx_x(1296)
   0.553628 cplx_x(1296) -> enzyme_PE1801845Z9Z12Z15Zt_rev  (cytosol)

7295. enzymeForm_PE18111Z1819Zt_cplx_x(1296)
   0.553628 cplx_x(1296) -> enzyme_PE18111Z1819Zt  (cytosol)

7296. enzymeForm_PE18111Z1819Zt_rev_cplx_x(1296)
   0.553628 cplx_x(1296) -> enzyme_PE18111Z1819Zt_rev  (cytosol)

7297. enzymeForm_PE18111Z1829Z12Zt_cplx_x(1296)
   0.553628 cplx_x(1296) -> enzyme_PE18111Z1829Z12Zt  (cytosol)

7298. enzymeForm_PE18111Z1829Z12Zt_rev_cplx_x(1296)
   0.553628 cplx_x(1296) -> enzyme_PE18111Z1829Z12Zt_rev  (cytosol)

7299. enzymeForm_PE18111Z1835Z9Z12Zt_cplx_x(1296)
   0.553628 cplx_x(1296) -> enzyme_PE18111Z1835Z9Z12Zt  (cytosol)

7300. enzymeForm_PE18111Z1835Z9Z12Zt_rev_cplx_x(1296)
   0.553628 cplx_x(1296) -> enzyme_PE18111Z1835Z9Z12Zt_rev  (cytosol)

7301. enzymeForm_PE18111Z1845Z9Z12Z15Zt_cplx_x(1296)
   0.553628 cplx_x(1296) -> enzyme_PE18111Z1845Z9Z12Z15Zt  (cytosol)

7302. enzymeForm_PE18111Z1845Z9Z12Z15Zt_rev_cplx_x(1296)
   0.553628 cplx_x(1296) -> enzyme_PE18111Z1845Z9Z12Z15Zt_rev  (cytosol)

7303. enzymeForm_PE1819Z1819Zt_cplx_x(1296)
   0.553628 cplx_x(1296) -> enzyme_PE1819Z1819Zt  (cytosol)

7304. enzymeForm_PE1819Z1819Zt_rev_cplx_x(1296)
   0.553628 cplx_x(1296) -> enzyme_PE1819Z1819Zt_rev  (cytosol)

7305. enzymeForm_PE1819Z1829Z12Zt_cplx_x(1296)
   0.553628 cplx_x(1296) -> enzyme_PE1819Z1829Z12Zt  (cytosol)

7306. enzymeForm_PE1819Z1829Z12Zt_rev_cplx_x(1296)
   0.553628 cplx_x(1296) -> enzyme_PE1819Z1829Z12Zt_rev  (cytosol)

7307. enzymeForm_PE1819Z1835Z9Z12Zt_cplx_x(1296)
   0.553628 cplx_x(1296) -> enzyme_PE1819Z1835Z9Z12Zt  (cytosol)

7308. enzymeForm_PE1819Z1835Z9Z12Zt_rev_cplx_x(1296)
   0.553628 cplx_x(1296) -> enzyme_PE1819Z1835Z9Z12Zt_rev  (cytosol)

7309. enzymeForm_PE1819Z1845Z9Z12Z15Zt_cplx_x(1296)
   0.553628 cplx_x(1296) -> enzyme_PE1819Z1845Z9Z12Z15Zt  (cytosol)

7310. enzymeForm_PE1819Z1845Z9Z12Z15Zt_rev_cplx_x(1296)
   0.553628 cplx_x(1296) -> enzyme_PE1819Z1845Z9Z12Z15Zt_rev  (cytosol)

7311. enzymeForm_PE1829Z12Z1835Z9Z12Zt_cplx_x(1296)
   0.553628 cplx_x(1296) -> enzyme_PE1829Z12Z1835Z9Z12Zt  (cytosol)

7312. enzymeForm_PE1829Z12Z1835Z9Z12Zt_rev_cplx_x(1296)
   0.553628 cplx_x(1296) -> enzyme_PE1829Z12Z1835Z9Z12Zt_rev  (cytosol)

7313. enzymeForm_PG18111Z160t_cplx_x(1296)
   0.553628 cplx_x(1296) -> enzyme_PG18111Z160t  (cytosol)

7314. enzymeForm_PG18111Z160t_rev_cplx_x(1296)
   0.553628 cplx_x(1296) -> enzyme_PG18111Z160t_rev  (cytosol)

7315. enzymeForm_PG1819Z160t_cplx_x(1296)
   0.553628 cplx_x(1296) -> enzyme_PG1819Z160t  (cytosol)

7316. enzymeForm_PG1819Z160t_rev_cplx_x(1296)
   0.553628 cplx_x(1296) -> enzyme_PG1819Z160t_rev  (cytosol)

7317. enzymeForm_PGP18111Z160t_cplx_x(1296)
   0.553628 cplx_x(1296) -> enzyme_PGP18111Z160t  (cytosol)

7318. enzymeForm_PGP18111Z160t_rev_cplx_x(1296)
   0.553628 cplx_x(1296) -> enzyme_PGP18111Z160t_rev  (cytosol)

7319. enzymeForm_PGP1819Z160t_cplx_x(1296)
   0.553628 cplx_x(1296) -> enzyme_PGP1819Z160t  (cytosol)

7320. enzymeForm_PGP1819Z160t_rev_cplx_x(1296)
   0.553628 cplx_x(1296) -> enzyme_PGP1819Z160t_rev  (cytosol)

7321. cplxForm_x(1297)
   protein_Cre12.g536050 -> cplx_x(1297)  (cytosol)

7322. enzymeForm_PAIL18111Z160t_cplx_x(1297)
   0.502286 cplx_x(1297) -> enzyme_PAIL18111Z160t  (cytosol)

7323. enzymeForm_PAIL18111Z160t_rev_cplx_x(1297)
   0.502286 cplx_x(1297) -> enzyme_PAIL18111Z160t_rev  (cytosol)

7324. enzymeForm_PAIL1819Z160t_cplx_x(1297)
   0.502286 cplx_x(1297) -> enzyme_PAIL1819Z160t  (cytosol)

7325. enzymeForm_PAIL1819Z160t_rev_cplx_x(1297)
   0.502286 cplx_x(1297) -> enzyme_PAIL1819Z160t_rev  (cytosol)

7326. enzymeForm_PE1801819Zt_cplx_x(1297)
   0.502286 cplx_x(1297) -> enzyme_PE1801819Zt  (cytosol)

7327. enzymeForm_PE1801819Zt_rev_cplx_x(1297)
   0.502286 cplx_x(1297) -> enzyme_PE1801819Zt_rev  (cytosol)

7328. enzymeForm_PE1801829Z12Zt_cplx_x(1297)
   0.502286 cplx_x(1297) -> enzyme_PE1801829Z12Zt  (cytosol)

7329. enzymeForm_PE1801829Z12Zt_rev_cplx_x(1297)
   0.502286 cplx_x(1297) -> enzyme_PE1801829Z12Zt_rev  (cytosol)

7330. enzymeForm_PE1801835Z9Z12Zt_cplx_x(1297)
   0.502286 cplx_x(1297) -> enzyme_PE1801835Z9Z12Zt  (cytosol)

7331. enzymeForm_PE1801835Z9Z12Zt_rev_cplx_x(1297)
   0.502286 cplx_x(1297) -> enzyme_PE1801835Z9Z12Zt_rev  (cytosol)

7332. enzymeForm_PE1801845Z9Z12Z15Zt_cplx_x(1297)
   0.502286 cplx_x(1297) -> enzyme_PE1801845Z9Z12Z15Zt  (cytosol)

7333. enzymeForm_PE1801845Z9Z12Z15Zt_rev_cplx_x(1297)
   0.502286 cplx_x(1297) -> enzyme_PE1801845Z9Z12Z15Zt_rev  (cytosol)

7334. enzymeForm_PE18111Z1819Zt_cplx_x(1297)
   0.502286 cplx_x(1297) -> enzyme_PE18111Z1819Zt  (cytosol)

7335. enzymeForm_PE18111Z1819Zt_rev_cplx_x(1297)
   0.502286 cplx_x(1297) -> enzyme_PE18111Z1819Zt_rev  (cytosol)

7336. enzymeForm_PE18111Z1829Z12Zt_cplx_x(1297)
   0.502286 cplx_x(1297) -> enzyme_PE18111Z1829Z12Zt  (cytosol)

7337. enzymeForm_PE18111Z1829Z12Zt_rev_cplx_x(1297)
   0.502286 cplx_x(1297) -> enzyme_PE18111Z1829Z12Zt_rev  (cytosol)

7338. enzymeForm_PE18111Z1835Z9Z12Zt_cplx_x(1297)
   0.502286 cplx_x(1297) -> enzyme_PE18111Z1835Z9Z12Zt  (cytosol)

7339. enzymeForm_PE18111Z1835Z9Z12Zt_rev_cplx_x(1297)
   0.502286 cplx_x(1297) -> enzyme_PE18111Z1835Z9Z12Zt_rev  (cytosol)

7340. enzymeForm_PE18111Z1845Z9Z12Z15Zt_cplx_x(1297)
   0.502286 cplx_x(1297) -> enzyme_PE18111Z1845Z9Z12Z15Zt  (cytosol)

7341. enzymeForm_PE18111Z1845Z9Z12Z15Zt_rev_cplx_x(1297)
   0.502286 cplx_x(1297) -> enzyme_PE18111Z1845Z9Z12Z15Zt_rev  (cytosol)

7342. enzymeForm_PE1819Z1819Zt_cplx_x(1297)
   0.502286 cplx_x(1297) -> enzyme_PE1819Z1819Zt  (cytosol)

7343. enzymeForm_PE1819Z1819Zt_rev_cplx_x(1297)
   0.502286 cplx_x(1297) -> enzyme_PE1819Z1819Zt_rev  (cytosol)

7344. enzymeForm_PE1819Z1829Z12Zt_cplx_x(1297)
   0.502286 cplx_x(1297) -> enzyme_PE1819Z1829Z12Zt  (cytosol)

7345. enzymeForm_PE1819Z1829Z12Zt_rev_cplx_x(1297)
   0.502286 cplx_x(1297) -> enzyme_PE1819Z1829Z12Zt_rev  (cytosol)

7346. enzymeForm_PE1819Z1835Z9Z12Zt_cplx_x(1297)
   0.502286 cplx_x(1297) -> enzyme_PE1819Z1835Z9Z12Zt  (cytosol)

7347. enzymeForm_PE1819Z1835Z9Z12Zt_rev_cplx_x(1297)
   0.502286 cplx_x(1297) -> enzyme_PE1819Z1835Z9Z12Zt_rev  (cytosol)

7348. enzymeForm_PE1819Z1845Z9Z12Z15Zt_cplx_x(1297)
   0.502286 cplx_x(1297) -> enzyme_PE1819Z1845Z9Z12Z15Zt  (cytosol)

7349. enzymeForm_PE1819Z1845Z9Z12Z15Zt_rev_cplx_x(1297)
   0.502286 cplx_x(1297) -> enzyme_PE1819Z1845Z9Z12Z15Zt_rev  (cytosol)

7350. enzymeForm_PE1829Z12Z1835Z9Z12Zt_cplx_x(1297)
   0.502286 cplx_x(1297) -> enzyme_PE1829Z12Z1835Z9Z12Zt  (cytosol)

7351. enzymeForm_PE1829Z12Z1835Z9Z12Zt_rev_cplx_x(1297)
   0.502286 cplx_x(1297) -> enzyme_PE1829Z12Z1835Z9Z12Zt_rev  (cytosol)

7352. enzymeForm_PG18111Z160t_cplx_x(1297)
   0.502286 cplx_x(1297) -> enzyme_PG18111Z160t  (cytosol)

7353. enzymeForm_PG18111Z160t_rev_cplx_x(1297)
   0.502286 cplx_x(1297) -> enzyme_PG18111Z160t_rev  (cytosol)

7354. enzymeForm_PG1819Z160t_cplx_x(1297)
   0.502286 cplx_x(1297) -> enzyme_PG1819Z160t  (cytosol)

7355. enzymeForm_PG1819Z160t_rev_cplx_x(1297)
   0.502286 cplx_x(1297) -> enzyme_PG1819Z160t_rev  (cytosol)

7356. enzymeForm_PGP18111Z160t_cplx_x(1297)
   0.502286 cplx_x(1297) -> enzyme_PGP18111Z160t  (cytosol)

7357. enzymeForm_PGP18111Z160t_rev_cplx_x(1297)
   0.502286 cplx_x(1297) -> enzyme_PGP18111Z160t_rev  (cytosol)

7358. enzymeForm_PGP1819Z160t_cplx_x(1297)
   0.502286 cplx_x(1297) -> enzyme_PGP1819Z160t  (cytosol)

7359. enzymeForm_PGP1819Z160t_rev_cplx_x(1297)
   0.502286 cplx_x(1297) -> enzyme_PGP1819Z160t_rev  (cytosol)

7360. cplxForm_x(1298)
   protein_Cre16.g656500 -> cplx_x(1298)  (cytosol)

7361. enzymeForm_PAIL18111Z160t_cplx_x(1298)
   0.606321 cplx_x(1298) -> enzyme_PAIL18111Z160t  (cytosol)

7362. enzymeForm_PAIL18111Z160t_rev_cplx_x(1298)
   0.606321 cplx_x(1298) -> enzyme_PAIL18111Z160t_rev  (cytosol)

7363. enzymeForm_PAIL1819Z160t_cplx_x(1298)
   0.606321 cplx_x(1298) -> enzyme_PAIL1819Z160t  (cytosol)

7364. enzymeForm_PAIL1819Z160t_rev_cplx_x(1298)
   0.606321 cplx_x(1298) -> enzyme_PAIL1819Z160t_rev  (cytosol)

7365. enzymeForm_PE1801819Zt_cplx_x(1298)
   0.606321 cplx_x(1298) -> enzyme_PE1801819Zt  (cytosol)

7366. enzymeForm_PE1801819Zt_rev_cplx_x(1298)
   0.606321 cplx_x(1298) -> enzyme_PE1801819Zt_rev  (cytosol)

7367. enzymeForm_PE1801829Z12Zt_cplx_x(1298)
   0.606321 cplx_x(1298) -> enzyme_PE1801829Z12Zt  (cytosol)

7368. enzymeForm_PE1801829Z12Zt_rev_cplx_x(1298)
   0.606321 cplx_x(1298) -> enzyme_PE1801829Z12Zt_rev  (cytosol)

7369. enzymeForm_PE1801835Z9Z12Zt_cplx_x(1298)
   0.606321 cplx_x(1298) -> enzyme_PE1801835Z9Z12Zt  (cytosol)

7370. enzymeForm_PE1801835Z9Z12Zt_rev_cplx_x(1298)
   0.606321 cplx_x(1298) -> enzyme_PE1801835Z9Z12Zt_rev  (cytosol)

7371. enzymeForm_PE1801845Z9Z12Z15Zt_cplx_x(1298)
   0.606321 cplx_x(1298) -> enzyme_PE1801845Z9Z12Z15Zt  (cytosol)

7372. enzymeForm_PE1801845Z9Z12Z15Zt_rev_cplx_x(1298)
   0.606321 cplx_x(1298) -> enzyme_PE1801845Z9Z12Z15Zt_rev  (cytosol)

7373. enzymeForm_PE18111Z1819Zt_cplx_x(1298)
   0.606321 cplx_x(1298) -> enzyme_PE18111Z1819Zt  (cytosol)

7374. enzymeForm_PE18111Z1819Zt_rev_cplx_x(1298)
   0.606321 cplx_x(1298) -> enzyme_PE18111Z1819Zt_rev  (cytosol)

7375. enzymeForm_PE18111Z1829Z12Zt_cplx_x(1298)
   0.606321 cplx_x(1298) -> enzyme_PE18111Z1829Z12Zt  (cytosol)

7376. enzymeForm_PE18111Z1829Z12Zt_rev_cplx_x(1298)
   0.606321 cplx_x(1298) -> enzyme_PE18111Z1829Z12Zt_rev  (cytosol)

7377. enzymeForm_PE18111Z1835Z9Z12Zt_cplx_x(1298)
   0.606321 cplx_x(1298) -> enzyme_PE18111Z1835Z9Z12Zt  (cytosol)

7378. enzymeForm_PE18111Z1835Z9Z12Zt_rev_cplx_x(1298)
   0.606321 cplx_x(1298) -> enzyme_PE18111Z1835Z9Z12Zt_rev  (cytosol)

7379. enzymeForm_PE18111Z1845Z9Z12Z15Zt_cplx_x(1298)
   0.606321 cplx_x(1298) -> enzyme_PE18111Z1845Z9Z12Z15Zt  (cytosol)

7380. enzymeForm_PE18111Z1845Z9Z12Z15Zt_rev_cplx_x(1298)
   0.606321 cplx_x(1298) -> enzyme_PE18111Z1845Z9Z12Z15Zt_rev  (cytosol)

7381. enzymeForm_PE1819Z1819Zt_cplx_x(1298)
   0.606321 cplx_x(1298) -> enzyme_PE1819Z1819Zt  (cytosol)

7382. enzymeForm_PE1819Z1819Zt_rev_cplx_x(1298)
   0.606321 cplx_x(1298) -> enzyme_PE1819Z1819Zt_rev  (cytosol)

7383. enzymeForm_PE1819Z1829Z12Zt_cplx_x(1298)
   0.606321 cplx_x(1298) -> enzyme_PE1819Z1829Z12Zt  (cytosol)

7384. enzymeForm_PE1819Z1829Z12Zt_rev_cplx_x(1298)
   0.606321 cplx_x(1298) -> enzyme_PE1819Z1829Z12Zt_rev  (cytosol)

7385. enzymeForm_PE1819Z1835Z9Z12Zt_cplx_x(1298)
   0.606321 cplx_x(1298) -> enzyme_PE1819Z1835Z9Z12Zt  (cytosol)

7386. enzymeForm_PE1819Z1835Z9Z12Zt_rev_cplx_x(1298)
   0.606321 cplx_x(1298) -> enzyme_PE1819Z1835Z9Z12Zt_rev  (cytosol)

7387. enzymeForm_PE1819Z1845Z9Z12Z15Zt_cplx_x(1298)
   0.606321 cplx_x(1298) -> enzyme_PE1819Z1845Z9Z12Z15Zt  (cytosol)

7388. enzymeForm_PE1819Z1845Z9Z12Z15Zt_rev_cplx_x(1298)
   0.606321 cplx_x(1298) -> enzyme_PE1819Z1845Z9Z12Z15Zt_rev  (cytosol)

7389. enzymeForm_PE1829Z12Z1835Z9Z12Zt_cplx_x(1298)
   0.606321 cplx_x(1298) -> enzyme_PE1829Z12Z1835Z9Z12Zt  (cytosol)

7390. enzymeForm_PE1829Z12Z1835Z9Z12Zt_rev_cplx_x(1298)
   0.606321 cplx_x(1298) -> enzyme_PE1829Z12Z1835Z9Z12Zt_rev  (cytosol)

7391. enzymeForm_PG18111Z160t_cplx_x(1298)
   0.606321 cplx_x(1298) -> enzyme_PG18111Z160t  (cytosol)

7392. enzymeForm_PG18111Z160t_rev_cplx_x(1298)
   0.606321 cplx_x(1298) -> enzyme_PG18111Z160t_rev  (cytosol)

7393. enzymeForm_PG1819Z160t_cplx_x(1298)
   0.606321 cplx_x(1298) -> enzyme_PG1819Z160t  (cytosol)

7394. enzymeForm_PG1819Z160t_rev_cplx_x(1298)
   0.606321 cplx_x(1298) -> enzyme_PG1819Z160t_rev  (cytosol)

7395. enzymeForm_PGP18111Z160t_cplx_x(1298)
   0.606321 cplx_x(1298) -> enzyme_PGP18111Z160t  (cytosol)

7396. enzymeForm_PGP18111Z160t_rev_cplx_x(1298)
   0.606321 cplx_x(1298) -> enzyme_PGP18111Z160t_rev  (cytosol)

7397. enzymeForm_PGP1819Z160t_cplx_x(1298)
   0.606321 cplx_x(1298) -> enzyme_PGP1819Z160t  (cytosol)

7398. enzymeForm_PGP1819Z160t_rev_cplx_x(1298)
   0.606321 cplx_x(1298) -> enzyme_PGP1819Z160t_rev  (cytosol)

7399. cplxForm_x(1299)
   protein_Cre03.g168550 -> cplx_x(1299)  (cytosol)

7400. enzymeForm_ASNtx_cplx_x(1299)
   1.32567 cplx_x(1299) -> enzyme_ASNtx  (cytosol)

7401. enzymeForm_ASNtx_rev_cplx_x(1299)
   1.32567 cplx_x(1299) -> enzyme_ASNtx_rev  (cytosol)